AGORA2 Salmonella enterica subsp enterica serovar Choleraesuis str: Transport, periplasmatic (part 2 of 2)
Organism: Salmonella enterica subsp enterica serovar Choleraesuis str
442 reactions.

- Glycerol 3-phosphate [extracellular space] <-> Glycerol 3-phosphate [periplasm]. Glycerol 3-phosphate diffusion extracellular to periplasm, no gene assigned.
- ATP [cytosol] + Glycerol 3-phosphate [periplasm] + H2O [cytosol] -> ADP [cytosol] + Glycerol 3-phosphate [cytosol] + H+ [cytosol] + phosphate [cytosol]. sn-Glycerol 3-phosphate transport via ABC system, periplasmatic (EC 3.6.3.20), no gene assigned.
- Glycerol 3-phosphate [periplasm] + H+ [periplasm] -> Glycerol 3-phosphate [cytosol] + H+ [cytosol]. glycerol-3-phosphate transport in via proton symport irreversible, periplasmatic, no gene assigned.
- Gly-Cys [extracellular space] <-> Gly-Cys [periplasm]. Gly-Cys diffusion extracellular to periplasm, no gene assigned.
- ATP [cytosol] + Gly-Cys [periplasm] + H2O [cytosol] -> ADP [cytosol] + Gly-Cys [cytosol] + H+ [cytosol] + phosphate [cytosol]. Gly-Cys ABC transporter, periplasmatic, no gene assigned.
- Glycerol [extracellular space] <-> Glycerol [periplasm]. Glycerol diffusion extracellular to periplasm, no gene assigned.
- Glycerol [cytosol] <-> Glycerol [periplasm]. Glycerol Transport via Channel, periplasmatic, no gene assigned.
- Glycyl-L-glutamine [extracellular space] <-> Glycyl-L-glutamine [periplasm]. Glycyl-L-glutamine diffusion extracellular to periplasm, no gene assigned.
- ATP [cytosol] + Glycyl-L-glutamine [periplasm] + H2O [cytosol] -> ADP [cytosol] + Glycyl-L-glutamine [cytosol] + H+ [cytosol] + phosphate [cytosol]. Glycyl-L-glutamine transport via ABC system, periplasmatic, no gene assigned.
- Glycyl-L-glutamate [extracellular space] <-> Glycyl-L-glutamate [periplasm]. Glycyl-L-glutamate diffusion extracellular to periplasm, no gene assigned.
- ATP [cytosol] + Glycyl-L-glutamate [periplasm] + H2O [cytosol] -> ADP [cytosol] + Glycyl-L-glutamate [cytosol] + H+ [cytosol] + phosphate [cytosol]. Glycyl-L-glutamate transport via ABC system, periplasmatic, no gene assigned.
- Glycylleucine [extracellular space] <-> Glycylleucine [periplasm]. Glycylleucine diffusion extracellular to periplasm, no gene assigned.
- Glycylleucine [periplasm] + H+ [periplasm] -> Glycylleucine [cytosol] + H+ [cytosol]. Transport of Glycylleucine by the Apical Pept1 Amino Acid Transporters, periplasmatic, no gene assigned.
- Glycyl-L-methionine [extracellular space] <-> Glycyl-L-methionine [periplasm]. Glycyl-L-methionine diffusion extracellular to periplasm, no gene assigned.
- ATP [cytosol] + Glycyl-L-methionine [periplasm] + H2O [cytosol] -> ADP [cytosol] + Glycyl-L-methionine [cytosol] + H+ [cytosol] + phosphate [cytosol]. Glycyl-L-methionine transport via ABC system, periplasmatic, no gene assigned.
- Glycylphenylalanine [extracellular space] <-> Glycylphenylalanine [periplasm]. Glycylphenylalanine diffusion extracellular to periplasm, no gene assigned.
- ATP [cytosol] + Glycylphenylalanine [periplasm] + H2O [cytosol] -> ADP [cytosol] + Glycylphenylalanine [cytosol] + H+ [cytosol] + phosphate [cytosol]. Glycyl-L-phenylalanine transport via ABC system, periplasmatic, no gene assigned.
- Glycylproline [extracellular space] <-> Glycylproline [periplasm]. Glycylproline diffusion extracellular to periplasm, no gene assigned.
- ATP [cytosol] + Glycylproline [periplasm] + H2O [cytosol] -> ADP [cytosol] + Glycylproline [cytosol] + H+ [cytosol] + phosphate [cytosol]. Glycyl-L-proline transport via ABC system, periplasmatic, no gene assigned.
- Glycyl-L-tyrosine [extracellular space] <-> Glycyl-L-tyrosine [periplasm]. Glycyl-L-tyrosine diffusion extracellular to periplasm, no gene assigned.
- ATP [cytosol] + Glycyl-L-tyrosine [periplasm] + H2O [cytosol] -> ADP [cytosol] + Glycyl-L-tyrosine [cytosol] + H+ [cytosol] + phosphate [cytosol]. Glycyl-L-tyrosine transport via ABC system, periplasmatic, no gene assigned.
- Glycine [extracellular space] <-> Glycine [periplasm]. Glycine diffusion extracellular to periplasm, no gene assigned.
- Glycine [periplasm] + H+ [periplasm] <-> Glycine [cytosol] + H+ [cytosol]. Glycine Reversible Transport via Proton Symport, periplasmatic, no gene assigned.
- Guanosine [extracellular space] <-> Guanosine [periplasm]. Guanosine diffusion extracellular to periplasm, no gene assigned.
- Guanosine [periplasm] + H+ [periplasm] <-> Guanosine [cytosol] + H+ [cytosol]. Guanosine Transport in via Proton Symport Reversible, periplasmatic, no gene assigned.
- H2O [extracellular space] <-> H2O [periplasm]. Water diffusion extracellular to periplasm, no gene assigned.
- H2O [periplasm] <-> H2O [cytosol]. H2O Transport via Diffusion, periplasmatic, no gene assigned.
- Hydrogen sulfide [extracellular space] <-> Hydrogen sulfide [periplasm]. Hydrogen sulfide diffusion extracellular to periplasm, no gene assigned.
- Hydrogen sulfide [periplasm] <-> Hydrogen sulfide [cytosol]. h2s transport (diffusion), periplasmatic, no gene assigned.
- Hexadecanoate (n-C16:0) [extracellular space] <-> Hexadecanoate (n-C16:0) [periplasm]. Hexadecanoate (n-C16:0) diffusion extracellular to periplasm, no gene assigned.
- H+ [periplasm] + Hexadecanoate (n-C16:0) [periplasm] -> H+ [cytosol] + Hexadecanoate (n-C16:0) [cytosol]. Hexadecanoate transport via proton symport, periplasmatic, no gene assigned.
- ATP [cytosol] + H2O [cytosol] + Hg2+ [cytosol] -> ADP [cytosol] + H+ [cytosol] + Hg2+ [periplasm] + phosphate [cytosol]. Mercury (Hg+2) ABC transporter, periplasmatic, no gene assigned.
- Hg2+ [extracellular space] <-> Hg2+ [periplasm]. Hg2+ diffusion extracellular to periplasm, no gene assigned.
- L-histidine [extracellular space] <-> L-histidine [periplasm]. L-histidine diffusion extracellular to periplasm, no gene assigned.
- L-histidine [cytosol] <-> L-histidine [periplasm]. Transport of L-Histidine by Y+ Transporter, periplasmatic, no gene assigned.
- ATP [cytosol] + H2O [cytosol] + L-histidine [periplasm] -> ADP [cytosol] + H+ [cytosol] + L-histidine [cytosol] + phosphate [cytosol]. L-histidine transport via ABC system, periplasmatic (EC 3.6.3.21), no gene assigned.
- H+ [periplasm] + L-histidine [periplasm] -> H+ [cytosol] + L-histidine [cytosol]. L histidine transport in via proton symport, periplasmatic, no gene assigned.
- Hypoxanthine [extracellular space] <-> Hypoxanthine [periplasm]. Hypoxanthine diffusion extracellular to periplasm, no gene assigned.
- Hypoxanthine [periplasm] -> Hypoxanthine [cytosol]. Hypoxanthine transport irreversible, periplasmatic, no gene assigned.
- H+ [extracellular space] <-> H+ [periplasm]. proton diffusion extracellular to periplasm, no gene assigned.
- L-Idonate [extracellular space] <-> L-Idonate [periplasm]. L-Idonate diffusion extracellular to periplasm, no gene assigned.
- H+ [periplasm] + L-Idonate [periplasm] <-> H+ [cytosol] + L-Idonate [cytosol]. L-idonate transport via proton symport, reversible, periplasmatic (EC 3.6.3), no gene assigned.
- L-isoleucine [extracellular space] <-> L-isoleucine [periplasm]. L-isoleucine diffusion extracellular to periplasm, no gene assigned.
- ATP [cytosol] + H2O [cytosol] + L-isoleucine [periplasm] -> ADP [cytosol] + H+ [cytosol] + L-isoleucine [cytosol] + phosphate [cytosol]. L-isoleucine transport via ABC system, periplasmatic, no gene assigned.
- H+ [periplasm] + L-isoleucine [periplasm] <-> H+ [cytosol] + L-isoleucine [cytosol]. L-isoleucine reversible transport via proton symport, periplasmatic, no gene assigned.
- myo-inositol [extracellular space] <-> myo-inositol [periplasm]. myo-inositol diffusion extracellular to periplasm, no gene assigned.
- H+ [periplasm] + myo-inositol [periplasm] <-> H+ [cytosol] + myo-inositol [cytosol]. Transport of Inositol via Proton Symport, periplasmatic, no gene assigned.
- Inosine [extracellular space] <-> Inosine [periplasm]. Inosine diffusion extracellular to periplasm, no gene assigned.
- H+ [periplasm] + Inosine [periplasm] <-> H+ [cytosol] + Inosine [cytosol]. Inosine Transport in via Proton Symport, Reversible, periplasmatic, no gene assigned.
- Isoniazid [extracellular space] <-> Isoniazid [periplasm]. Isoniazid diffusion extracellular to periplasm, no gene assigned.
- Isoniazid [periplasm] <-> Isoniazid [cytosol]. Isoniazid permease, periplasmatic, no gene assigned.
- potassium [extracellular space] <-> potassium [periplasm]. potassium diffusion extracellular to periplasm, no gene assigned.
- potassium [periplasm] <-> potassium [cytosol]. potassium transport via uniport reversible (facilitated diffusion), periplasmatic, no gene assigned.
- H+ [periplasm] + potassium [cytosol] -> H+ [cytosol] + potassium [periplasm]. potassium proton antiporter irreversible, periplasmatic, no gene assigned.
- D-lactate [extracellular space] <-> D-lactate [periplasm]. D-lactate diffusion extracellular to periplasm, no gene assigned.
- H+ [periplasm] + D-lactate [periplasm] <-> H+ [cytosol] + D-lactate [cytosol]. D-Lactate Transport via Proton Symport, periplasmatic, no gene assigned.
- L-lactate [extracellular space] <-> L-lactate [periplasm]. L-lactate diffusion extracellular to periplasm, no gene assigned.
- H+ [periplasm] + L-lactate [periplasm] <-> H+ [cytosol] + L-lactate [cytosol]. L-Lactate Reversible Transport via Proton Symport, periplasmatic, no gene assigned.
- L-leucine [extracellular space] <-> L-leucine [periplasm]. L-leucine diffusion extracellular to periplasm, no gene assigned.
- ATP [cytosol] + H2O [cytosol] + L-leucine [periplasm] -> ADP [cytosol] + H+ [cytosol] + L-leucine [cytosol] + phosphate [cytosol]. L-leucine transport via ABC system, periplasmatic, no gene assigned.
- H+ [periplasm] + L-leucine [periplasm] <-> H+ [cytosol] + L-leucine [cytosol]. L-leucine reversible transport via proton symport, periplasmatic, no gene assigned.
- Glycodeoxycholic Acid [extracellular space] <-> Glycodeoxycholic Acid [periplasm]. Glycodeoxycholic Acid diffusion extracellular to periplasm, no gene assigned.
- Maltohexaose [extracellular space] <-> Maltohexaose [periplasm]. Maltohexaose diffusion extracellular to periplasm, no gene assigned.
- ATP [cytosol] + H2O [cytosol] + Maltohexaose [periplasm] -> ADP [cytosol] + H+ [cytosol] + Maltohexaose [cytosol] + phosphate [cytosol]. maltohexaose transport via ABC system, periplasmatic, no gene assigned.
- maltotriose [extracellular space] <-> maltotriose [periplasm]. maltotriose diffusion extracellular to periplasm, no gene assigned.
- ATP [cytosol] + H2O [cytosol] + maltotriose [periplasm] -> ADP [cytosol] + H+ [cytosol] + maltotriose [cytosol] + phosphate [cytosol]. Maltotriose transport via ABC system, periplasmatic (EC 3.6.3), no gene assigned.
- Maltose [extracellular space] <-> Maltose [periplasm]. Maltose diffusion extracellular to periplasm, no gene assigned.
- ATP [cytosol] + H2O [cytosol] + Maltose [periplasm] -> ADP [cytosol] + H+ [cytosol] + Maltose [cytosol] + phosphate [cytosol]. maltose transport via ABC system, periplasmatic (EC 3.6.3.19), no gene assigned.
- Maltose [periplasm] + Phosphoenolpyruvate [cytosol] -> Maltose 6-phosphate [cytosol] + Pyruvate [cytosol]. maltose transport via PEP:Pyr PTS, periplasmatic, no gene assigned.
- L-malate [extracellular space] <-> L-malate [periplasm]. (S)-malate(2-) diffusion extracellular to periplasm, no gene assigned.
- L-malate [periplasm] + Sodium [periplasm] <-> L-malate [cytosol] + Sodium [cytosol]. na1[c]/malate symporter, periplasmatic, no gene assigned.
- H+ [periplasm] + L-malate [periplasm] <-> H+ [cytosol] + L-malate [cytosol]. L-malate reversible transport via proton symport, periplasmatic, no gene assigned.
- 2 H+ [periplasm] + L-malate [periplasm] -> 2 H+ [cytosol] + L-malate [cytosol]. Malate transport via proton symport (2 H), periplasmatic, no gene assigned.
- D-Mannose 6-phosphate [extracellular space] <-> D-Mannose 6-phosphate [periplasm]. D-Mannose 6-phosphate diffusion extracellular to periplasm, no gene assigned.
- D-Mannose 6-phosphate [periplasm] + 2 phosphate [cytosol] -> D-Mannose 6-phosphate [cytosol] + 2 phosphate [periplasm]. Mannose-6-phosphate transport via phosphate antiport, periplasmatic, no gene assigned.
- mannotriose (beta-1,4) [extracellular space] <-> mannotriose (beta-1,4) [periplasm]. mannotriose (beta-1,4) diffusion extracellular to periplasm, no gene assigned.
- ATP [cytosol] + H2O [cytosol] + mannotriose (beta-1,4) [periplasm] -> ADP [cytosol] + H+ [cytosol] + mannotriose (beta-1,4) [cytosol] + phosphate [cytosol]. mannotriose transport via ABC transporter, periplasmatic, no gene assigned.
- D-Mannose [extracellular space] <-> D-Mannose [periplasm]. D-Mannose diffusion extracellular to periplasm, no gene assigned.
- ATP [cytosol] + H2O [cytosol] + D-Mannose [periplasm] -> ADP [cytosol] + H+ [cytosol] + D-Mannose [cytosol] + phosphate [cytosol]. mannose transport via ABC transporter, periplasmatic, no gene assigned.
- D-Mannose [periplasm] + Phosphoenolpyruvate [cytosol] -> D-Mannose 6-phosphate [cytosol] + Pyruvate [cytosol]. D-mannose transport via PEP:Pyr PTS, periplasmatic, no gene assigned.
- Melibiose [extracellular space] <-> Melibiose [periplasm]. Melibiose diffusion extracellular to periplasm, no gene assigned.
- ATP [cytosol] + H2O [cytosol] + Melibiose [periplasm] -> ADP [cytosol] + H+ [cytosol] + Melibiose [cytosol] + phosphate [cytosol]. melibiose transport via ABC system (import), periplasmatic, no gene assigned.
- H+ [periplasm] + Melibiose [periplasm] <-> H+ [cytosol] + Melibiose [cytosol]. Melibiose transport in via symport, reversible, periplasmatic, no gene assigned.
- methanol [extracellular space] <-> methanol [periplasm]. methanol diffusion extracellular to periplasm, no gene assigned.
- methanol [periplasm] <-> methanol [cytosol]. Methanol Diffusion, periplasmatic, no gene assigned.
- L-methionyl-L-alanine [extracellular space] <-> L-methionyl-L-alanine [periplasm]. L-methionyl-L-alanine diffusion extracellular to periplasm, no gene assigned.
- ATP [cytosol] + H2O [cytosol] + L-methionyl-L-alanine [periplasm] -> ADP [cytosol] + H+ [cytosol] + L-methionyl-L-alanine [cytosol] + phosphate [cytosol]. L-methionyl-L-alanine transport via ABC system, periplasmatic, no gene assigned.
- L-methionine-R-sulfoxide [extracellular space] <-> L-methionine-R-sulfoxide [periplasm]. L-methionine-R-sulfoxide diffusion extracellular to periplasm, no gene assigned.
- ATP [cytosol] + H2O [cytosol] + L-methionine-R-sulfoxide [periplasm] -> ADP [cytosol] + H+ [cytosol] + L-methionine-R-sulfoxide [cytosol] + phosphate [cytosol]. L-methionine R-oxide transport via ABC system, periplasmatic, no gene assigned.
- L-Methionine Sulfoxide [extracellular space] <-> L-Methionine Sulfoxide [periplasm]. L-Methionine Sulfoxide diffusion extracellular to periplasm, no gene assigned.
- ATP [cytosol] + H2O [cytosol] + L-Methionine Sulfoxide [periplasm] -> ADP [cytosol] + H+ [cytosol] + L-Methionine Sulfoxide [cytosol] + phosphate [cytosol]. L-methionine S-oxide transport via ABC system, periplasmatic, no gene assigned.
- D-Methionine [extracellular space] <-> D-Methionine [periplasm]. D-Methionine diffusion extracellular to periplasm, no gene assigned.
- ATP [cytosol] + H2O [cytosol] + D-Methionine [periplasm] -> ADP [cytosol] + H+ [cytosol] + D-Methionine [cytosol] + phosphate [cytosol]. D-methionine transport via ABC system, periplasmatic, no gene assigned.
- L-methionine [extracellular space] <-> L-methionine [periplasm]. L-methionine diffusion extracellular to periplasm, no gene assigned.
- ATP [cytosol] + H2O [cytosol] + L-methionine [periplasm] -> ADP [cytosol] + H+ [cytosol] + L-methionine [cytosol] + phosphate [cytosol]. L-methionine transport via ABC system, periplasmatic, no gene assigned.
- magnesium [extracellular space] <-> magnesium [periplasm]. magnesium diffusion extracellular to periplasm, no gene assigned.
- ATP [cytosol] + H2O [cytosol] + magnesium [periplasm] -> ADP [cytosol] + H+ [cytosol] + magnesium [cytosol] + phosphate [cytosol]. magnesium transport via ABC system, periplasmatic, no gene assigned.
- magnesium [cytosol] <-> magnesium [periplasm]. magnesium transport in/out via permease (no H+), periplasmatic, no gene assigned.
- Menaquinone 8 [cytosol] <-> Menaquinone 8 [periplasm]. Menaquinone Secretion/ Uptake (Menaquinone 8), periplasmatic, no gene assigned.
- Menaquinone 8 [extracellular space] <-> Menaquinone 8 [periplasm]. Menaquinone 8 diffusion extracellular to periplasm, no gene assigned.
- Mn2+ [extracellular space] <-> Mn2+ [periplasm]. Mn2+ diffusion extracellular to periplasm, no gene assigned.
- ATP [cytosol] + H2O [cytosol] + Mn2+ [periplasm] -> ADP [cytosol] + H+ [cytosol] + Mn2+ [cytosol] + phosphate [cytosol]. manganese transport via ABC system, periplasmatic, no gene assigned.
- H+ [periplasm] + Mn2+ [periplasm] -> H+ [cytosol] + Mn2+ [cytosol]. manganese transport in via proton symport, periplasmatic, no gene assigned.
- D-Mannitol [extracellular space] <-> D-Mannitol [periplasm]. D-Mannitol diffusion extracellular to periplasm, no gene assigned.
- D-Mannitol [periplasm] + Phosphoenolpyruvate [cytosol] -> D-Mannitol 1-phosphate [cytosol] + Pyruvate [cytosol]. mannitol transport via PEP:Pyr PTS, periplasmatic, no gene assigned.
- Sodium [extracellular space] <-> Sodium [periplasm]. Sodium diffusion extracellular to periplasm, no gene assigned.
- H+ [periplasm] + Sodium [cytosol] -> H+ [cytosol] + Sodium [periplasm]. sodium transport out via proton antiport, periplasmatic, no gene assigned.
- Nitrosochloramphenicol [extracellular space] <-> Nitrosochloramphenicol [periplasm]. Nitrosochloramphenicol diffusion extracellular to periplasm, no gene assigned.
- Ammonium [periplasm] <-> Ammonium [cytosol]. Transport of Ammonium ion, periplasmatic, no gene assigned.
- Ammonium [extracellular space] <-> Ammonium [periplasm]. Ammonium diffusion extracellular to periplasm, no gene assigned.
- nickel [extracellular space] <-> nickel [periplasm]. nickel diffusion extracellular to periplasm, no gene assigned.
- ATP [cytosol] + H2O [cytosol] + nickel [periplasm] -> ADP [cytosol] + H+ [cytosol] + nickel [cytosol] + phosphate [cytosol]. nickel transport via ABC system, periplasmatic, no gene assigned.
- NMN [extracellular space] <-> NMN [periplasm]. NMN diffusion extracellular to periplasm, no gene assigned.
- NMN [periplasm] -> NMN [cytosol]. NMN permease, periplasmatic, no gene assigned.
- Nitrite [extracellular space] <-> Nitrite [periplasm]. Nitrite diffusion extracellular to periplasm, no gene assigned.
- H+ [periplasm] + Nitrite [periplasm] -> H+ [cytosol] + Nitrite [cytosol]. nitrite transport in via proton symport, irreversible, periplasmatic, no gene assigned.
- Nitrite [cytosol] + Nitrate [periplasm] -> Nitrite [periplasm] + Nitrate [cytosol]. nitrate transport in via nitrite antiport, periplasmatic, no gene assigned.
- Nitrate [extracellular space] <-> Nitrate [periplasm]. Nitrate diffusion extracellular to periplasm, no gene assigned.
- H+ [periplasm] + Nitrate [periplasm] -> H+ [cytosol] + Nitrate [cytosol]. nitrate transport in via proton symport, periplasmatic, no gene assigned.
- Nitrazepam, Benzalin, Neozepam [extracellular space] <-> Nitrazepam, Benzalin, Neozepam [periplasm]. Nitrazepam, Benzalin, Neozepam diffusion extracellular to periplasm, no gene assigned.
- O2 [periplasm] -> O2 [cytosol]. O2 transport in via diffusion, periplasmatic, no gene assigned.
- O2 [extracellular space] <-> O2 [periplasm]. O2 diffusion extracellular to periplasm, no gene assigned.
- Oxaloacetate [extracellular space] <-> Oxaloacetate [periplasm]. Oxaloacetate diffusion extracellular to periplasm (EC 5.3.2.2), no gene assigned.
- H+ [periplasm] + Oxaloacetate [periplasm] <-> H+ [cytosol] + Oxaloacetate [cytosol]. Oxaloacetate transport in via proton symport reversible, periplasmatic, no gene assigned.
- octadecanoate (n-C18:0) [extracellular space] <-> octadecanoate (n-C18:0) [periplasm]. octadecanoate (n-C18:0) diffusion extracellular to periplasm, no gene assigned.
- H+ [periplasm] + octadecanoate (n-C18:0) [periplasm] -> H+ [cytosol] + octadecanoate (n-C18:0) [cytosol]. Octadecanoate transport via proton symport, periplasmatic, no gene assigned.
- oxalate(2-) [cytosol] -> oxalate(2-) [periplasm]. Oxalate secretion by diffusion, periplasmatic, no gene assigned.
- oxalate(2-) [extracellular space] <-> oxalate(2-) [periplasm]. oxalate(2-) diffusion extracellular to periplasm, no gene assigned.
- Lead [extracellular space] <-> Lead [periplasm]. Lead diffusion extracellular to periplasm, no gene assigned.
- ATP [cytosol] + H2O [cytosol] + Lead [cytosol] -> ADP [cytosol] + H+ [cytosol] + Lead [periplasm] + phosphate [cytosol]. Lead (Pb+2) ABC transporter, periplasmatic, no gene assigned.
- p-Cresol [extracellular space] <-> p-Cresol [periplasm]. p-Cresol diffusion extracellular to periplasm, no gene assigned.
- H+ [periplasm] + p-Cresol [periplasm] <-> H+ [cytosol] + p-Cresol [cytosol]. p-cresol transport via proton symport, periplasmatic, no gene assigned.
- Protoheme [extracellular space] <-> Protoheme [periplasm]. Protoheme diffusion extracellular to periplasm, no gene assigned.
- ATP [cytosol] + H2O [cytosol] + Protoheme [periplasm] -> ADP [cytosol] + H+ [cytosol] + Protoheme [cytosol] + phosphate [cytosol]. Heme transport via ABC system, periplasmatic, no gene assigned.
- L-phenylalanine [extracellular space] <-> L-phenylalanine [periplasm]. L-phenylalanine diffusion extracellular to periplasm, no gene assigned.
- H+ [periplasm] + L-phenylalanine [periplasm] -> H+ [cytosol] + L-phenylalanine [cytosol]. L-phenylalanine transport via proton symport, periplasmatic, no gene assigned.
- L-phenylalanine [periplasm] <-> L-phenylalanine [cytosol]. Transport of L-Phenylalanine  via Diffusion, periplasmatic, no gene assigned.
- Pimelate [extracellular space] <-> Pimelate [periplasm]. Pimelate diffusion extracellular to periplasm, no gene assigned.
- Pimelate [periplasm] <-> Pimelate [cytosol]. pimelate transport via diffusion, reversible, periplasmatic, no gene assigned.
- ATP [cytosol] + H2O [cytosol] + phosphate [periplasm] -> ADP [cytosol] + H+ [cytosol] + 2 phosphate [cytosol]. phosphate transport via ABC system, periplasmatic, no gene assigned.
- H+ [periplasm] + phosphate [periplasm] -> H+ [cytosol] + phosphate [cytosol]. PIt6b irreversible, periplasmatic, no gene assigned.
- 3 Sodium [periplasm] + phosphate [periplasm] -> 3 Sodium [cytosol] + phosphate [cytosol]. PIt7ir, periplasmatic, no gene assigned.
- phosphate [extracellular space] <-> phosphate [periplasm]. hydrogenphosphate diffusion extracellular to periplasm, no gene assigned.
- (R)-Pantothenate [extracellular space] <-> (R)-Pantothenate [periplasm]. (R)-Pantothenate diffusion extracellular to periplasm, no gene assigned.
- Sodium [periplasm] + (R)-Pantothenate [periplasm] -> Sodium [cytosol] + (R)-Pantothenate [cytosol]. Pantothenate sodium symporter, periplasmatic, no gene assigned.
- H+ [cytosol] + Propionate [cytosol] <-> H+ [periplasm] + Propionate [periplasm]. Propionate transport via proton symport reversible, periplasmatic, no gene assigned.
- Propionate [extracellular space] <-> Propionate [periplasm]. propionate diffusion extracellular to periplasm, no gene assigned.
- Diphosphate [cytosol] -> Diphosphate [periplasm]. Diphosphate exporter, periplasmatic, no gene assigned.
- Diphosphate [extracellular space] <-> Diphosphate [periplasm]. Diphosphate diffusion extracellular to periplasm, no gene assigned.
- Phenylpropanoate [extracellular space] <-> Phenylpropanoate [periplasm]. Phenylpropanoate diffusion extracellular to periplasm, no gene assigned.
- H+ [periplasm] + Phenylpropanoate [periplasm] <-> H+ [cytosol] + Phenylpropanoate [cytosol]. 3-phenylpropionate transport via proton symport, reversible, periplasmatic, no gene assigned.
- L-proline [extracellular space] <-> L-proline [periplasm]. L-proline diffusion extracellular to periplasm, no gene assigned.
- L-proline [periplasm] <-> L-proline [cytosol]. Transport of Proline via Pat4, periplasmatic, no gene assigned.
- ATP [cytosol] + H2O [cytosol] + L-proline [periplasm] -> ADP [cytosol] + H+ [cytosol] + phosphate [cytosol] + L-proline [cytosol]. L-proline transport via ABC system, periplasmatic, no gene assigned.
- H+ [periplasm] + L-proline [periplasm] -> H+ [cytosol] + L-proline [cytosol]. L proline transport in via proton symport, periplasmatic, no gene assigned.
- Sodium [periplasm] + L-proline [periplasm] -> Sodium [cytosol] + L-proline [cytosol]. Na+/Proline-L Symporter, periplasmatic, no gene assigned.
- Putrescine [extracellular space] <-> Putrescine [periplasm]. Putrescine diffusion extracellular to periplasm, no gene assigned.
- ATP [cytosol] + H2O [cytosol] + Putrescine [periplasm] -> ADP [cytosol] + H+ [cytosol] + phosphate [cytosol] + Putrescine [cytosol]. Putrescine-ABC transport, periplasmatic (EC 3.6.3.31), no gene assigned.
- H+ [periplasm] + Putrescine [periplasm] -> H+ [cytosol] + Putrescine [cytosol]. putrescine transport in via proton symport, periplasmatic, no gene assigned.
- Pyruvate [extracellular space] <-> Pyruvate [periplasm]. pyruvate diffusion extracellular to periplasm, no gene assigned.
- D-ribose [extracellular space] <-> D-ribose [periplasm]. D-ribose diffusion extracellular to periplasm, no gene assigned.
- ATP [cytosol] + H2O [cytosol] + D-ribose [periplasm] -> ADP [cytosol] + H+ [cytosol] + phosphate [cytosol] + D-ribose [cytosol]. D-ribose transport via ABC system, periplasmatic (EC 3.6.3.17), no gene assigned.
- ATP [cytosol] + H2O [cytosol] + D-ribose [cytosol] -> ADP [cytosol] + H+ [cytosol] + phosphate [cytosol] + D-ribose [periplasm]. D-ribose transport out via ABC system, periplasmatic, no gene assigned.
- L-Rhamnose [extracellular space] <-> L-Rhamnose [periplasm]. L-Rhamnose diffusion extracellular to periplasm, no gene assigned.
- H+ [periplasm] + L-Rhamnose [periplasm] <-> H+ [cytosol] + L-Rhamnose [cytosol]. L-rhamnose transport via proton symport, periplasmatic, no gene assigned.
- Salicin [extracellular space] <-> Salicin [periplasm]. Salicin diffusion extracellular to periplasm, no gene assigned.
- Phosphoenolpyruvate [cytosol] + Salicin [periplasm] -> Pyruvate [cytosol] + Salicin 6-phosphate [cytosol]. salicin transport via PEP:Pyr PTS, periplasmatic, no gene assigned.
- D-glucitol [extracellular space] <-> D-glucitol [periplasm]. D-glucitol diffusion extracellular to periplasm, no gene assigned.
- Phosphoenolpyruvate [cytosol] + D-glucitol [periplasm] -> Pyruvate [cytosol] + D-Sorbitol 6-phosphate [cytosol]. D sorbitol transport via PEPPyr PTS, periplasmatic, no gene assigned.
- H+ [periplasm] + D-glucitol [periplasm] <-> H+ [cytosol] + D-glucitol [cytosol]. D sorbitol transport in via proton symport, periplasmatic, no gene assigned.
- selenite [extracellular space] <-> selenite [periplasm]. selenite diffusion extracellular to periplasm, no gene assigned.
- selenate [extracellular space] <-> selenate [periplasm]. selenate diffusion extracellular to periplasm, no gene assigned.
- D-serine [extracellular space] <-> D-serine [periplasm]. D-serine diffusion extracellular to periplasm, no gene assigned.
- H+ [periplasm] + D-serine [periplasm] <-> H+ [cytosol] + D-serine [cytosol]. d_Serine transport via proton symport, periplasmatic, no gene assigned.
- L-serine [extracellular space] <-> L-serine [periplasm]. L-serine diffusion extracellular to periplasm, no gene assigned.
- H+ [periplasm] + L-serine [periplasm] -> H+ [cytosol] + L-serine [cytosol]. Major Facilitator (Mfs) Tcdb:2.A.18.8.1, periplasmatic, no gene assigned.
- L-serine [periplasm] <-> L-serine [cytosol]. Major Facilitator (Mfs) Tcdb:2.A.1.44.1, periplasmatic, no gene assigned.
- Siroheme [extracellular space] <-> Siroheme [periplasm]. Siroheme diffusion extracellular to periplasm, no gene assigned.
- ATP [cytosol] + H2O [cytosol] + Siroheme [periplasm] -> ADP [cytosol] + H+ [cytosol] + phosphate [cytosol] + Siroheme [cytosol]. Siroheme transport via ABC system, periplasmatic, no gene assigned.
- sulfate [extracellular space] <-> sulfate [periplasm]. sulfate diffusion extracellular to periplasm, no gene assigned.
- ATP [cytosol] + H2O [cytosol] + sulfate [periplasm] -> ADP [cytosol] + H+ [cytosol] + phosphate [cytosol] + sulfate [cytosol]. sulfate transport via ABC system, periplasmatic (EC 3.6.3.25), no gene assigned.
- Spermidine [extracellular space] <-> Spermidine [periplasm]. Spermidine diffusion extracellular to periplasm, no gene assigned.
- ATP [cytosol] + H2O [cytosol] + Spermidine [periplasm] -> ADP [cytosol] + H+ [cytosol] + phosphate [cytosol] + Spermidine [cytosol]. spermidine transport via ABC system, periplasmatic (EC 3.6.3.31), no gene assigned.
- Spermidine [cytosol] -> Spermidine [periplasm]. spermidine excretion (cytosol to extracellular), periplasmatic, no gene assigned.
- Sucrose [extracellular space] <-> Sucrose [periplasm]. Sucrose diffusion extracellular to periplasm, no gene assigned.
- Phosphoenolpyruvate [cytosol] + Sucrose [periplasm] -> Pyruvate [cytosol] + Sucrose 6-phosphate [cytosol]. sucrose transport via PEP:Pyr PTS, periplasmatic, no gene assigned.
- Taurine [extracellular space] <-> Taurine [periplasm]. Taurine diffusion extracellular to periplasm, no gene assigned.
- taurocholate [extracellular space] <-> taurocholate [periplasm]. Taurocholate diffusion extracellular to periplasm, no gene assigned.
- taurochenodeoxycholate [extracellular space] <-> taurochenodeoxycholate [periplasm]. taurochenodeoxycholate diffusion extracellular to periplasm, no gene assigned.
- Taurodeoxycholic acid [extracellular space] <-> Taurodeoxycholic acid [periplasm]. Taurodeoxycholic acid diffusion extracellular to periplasm, no gene assigned.
- Thiamin [extracellular space] <-> Thiamin [periplasm]. Thiamin diffusion extracellular to periplasm, no gene assigned.
- ATP [cytosol] + H2O [cytosol] + Thiamin [periplasm] -> ADP [cytosol] + H+ [cytosol] + phosphate [cytosol] + Thiamin [cytosol]. thiamine transport via ABC system, periplasmatic, no gene assigned.
- L-threonine [extracellular space] <-> L-threonine [periplasm]. L-threonine diffusion extracellular to periplasm, no gene assigned.
- H+ [periplasm] + L-threonine [periplasm] <-> H+ [cytosol] + L-threonine [cytosol]. L-threonine reversible transport via proton symport, periplasmatic, no gene assigned.
- Thymidine [extracellular space] <-> Thymidine [periplasm]. Thymidine diffusion extracellular to periplasm, no gene assigned.
- H+ [periplasm] + Thymidine [periplasm] <-> H+ [cytosol] + Thymidine [cytosol]. Thymidine Transport in via Proton Symport Reversible, periplasmatic, no gene assigned.
- Trimethylamine N-oxide [extracellular space] <-> Trimethylamine N-oxide [periplasm]. Trimethylamine N-oxide diffusion extracellular to periplasm, no gene assigned.
- trimethylamine [extracellular space] <-> trimethylamine [periplasm]. trimethylamine diffusion extracellular to periplasm, no gene assigned.
- Trehalose [extracellular space] <-> Trehalose [periplasm]. Trehalose diffusion extracellular to periplasm, no gene assigned.
- Phosphoenolpyruvate [cytosol] + Trehalose [periplasm] -> Pyruvate [cytosol] + alpha,alpha-Trehalose 6-phosphate [cytosol]. trehalose transport via PEP:Pyr PTS, periplasmatic (EC 2.7.1.69), no gene assigned.
- L-tryptophan [extracellular space] <-> L-tryptophan [periplasm]. L-tryptophan diffusion extracellular to periplasm, no gene assigned.
- H+ [periplasm] + L-tryptophan [periplasm] <-> H+ [cytosol] + L-tryptophan [cytosol]. L-tryptophan reversible transport via proton symport, periplasmatic, no gene assigned.
- thiosulfate(2-) [extracellular space] <-> thiosulfate(2-) [periplasm]. thiosulfate(2-) diffusion extracellular to periplasm, no gene assigned.
- ATP [cytosol] + H2O [cytosol] + thiosulfate(2-) [periplasm] -> ADP [cytosol] + H+ [cytosol] + phosphate [cytosol] + thiosulfate(2-) [cytosol]. thiosulfate transport via ABC system, periplasmatic (EC 3.6.3.25), no gene assigned.
- tetradecanoate (n-C14:0) [extracellular space] <-> tetradecanoate (n-C14:0) [periplasm]. tetradecanoate (n-C14:0) diffusion extracellular to periplasm, no gene assigned.
- H+ [periplasm] + tetradecanoate (n-C14:0) [periplasm] -> H+ [cytosol] + tetradecanoate (n-C14:0) [cytosol]. Tetradecanoate transport via proton symport, periplasmatic, no gene assigned.
- L-tyrosine [extracellular space] <-> L-tyrosine [periplasm]. L-tyrosine diffusion extracellular to periplasm, no gene assigned.
- H+ [periplasm] + L-tyrosine [periplasm] <-> H+ [cytosol] + L-tyrosine [cytosol]. L-tyrosine reversible transport via proton symport, periplasmatic, no gene assigned.
- uracil [extracellular space] <-> uracil [periplasm]. uracil diffusion extracellular to periplasm, no gene assigned.
- H+ [periplasm] + uracil [periplasm] -> H+ [cytosol] + uracil [cytosol]. uracil transport in via proton symport, periplasmatic, no gene assigned.
- Uridine [extracellular space] <-> Uridine [periplasm]. Uridine diffusion extracellular to periplasm, no gene assigned.
- H+ [periplasm] + Uridine [periplasm] <-> H+ [cytosol] + Uridine [cytosol]. Uridine Transport in via Proton Symport Reversible, periplasmatic, no gene assigned.
- L-valine [extracellular space] <-> L-valine [periplasm]. L-valine diffusion extracellular to periplasm, no gene assigned.
- ATP [cytosol] + H2O [cytosol] + L-valine [periplasm] -> ADP [cytosol] + H+ [cytosol] + phosphate [cytosol] + L-valine [cytosol]. L-valine transport via ABC system, periplasmatic, no gene assigned.
- H+ [periplasm] + L-valine [periplasm] <-> H+ [cytosol] + L-valine [cytosol]. L-valine reversible transport via proton symport, periplasmatic, no gene assigned.
- Xanthine [extracellular space] <-> Xanthine [periplasm]. Xanthine diffusion extracellular to periplasm, no gene assigned.
- H+ [periplasm] + Xanthine [periplasm] -> H+ [cytosol] + Xanthine [cytosol]. xanthine transport in via proton symport, periplasmatic, no gene assigned.
- xanthosine [extracellular space] <-> xanthosine [periplasm]. xanthosine diffusion extracellular to periplasm, no gene assigned.
- H+ [periplasm] + xanthosine [periplasm] <-> H+ [cytosol] + xanthosine [cytosol]. Xanthosine transport via proton symport (periplasm), periplasmatic, no gene assigned.
- aldehydo-D-xylose [extracellular space] <-> aldehydo-D-xylose [periplasm]. aldehydo-D-xylose diffusion extracellular to periplasm, no gene assigned.
- ATP [cytosol] + H2O [cytosol] + aldehydo-D-xylose [periplasm] -> ADP [cytosol] + H+ [cytosol] + phosphate [cytosol] + aldehydo-D-xylose [cytosol]. D-xylose transport via ABC system, periplasmatic, no gene assigned.
- aldehydo-D-xylose [periplasm] <-> aldehydo-D-xylose [cytosol]. D-Xylose Reversible Transport, periplasmatic, no gene assigned.
- Zinc [extracellular space] <-> Zinc [periplasm]. Zinc diffusion extracellular to periplasm, no gene assigned.
- ATP [cytosol] + H2O [cytosol] + Zinc [periplasm] -> ADP [cytosol] + H+ [cytosol] + phosphate [cytosol] + Zinc [cytosol]. zinc transport via ABC system, periplasmatic (EC 3.6.3.5), no gene assigned.